One subsystem of bin_086 (David-Lee86/min-com-choc), a genome-scale metabolic model of an organism or community that the file does not name: 4 reactions and 2 genes.

reaction | equation | compartment | EC | gene rule | PMID
lysophospholipase | 1-(oleoyl)-sn-glycero-3-phosphoethanolamine + H2O → sn-glycero-3-phosphoethanolamine + oleate + H+ | cytosol | - | (bin_086_contig4_90270_91136_+) or (bin_086_contig4_91124_91744_+) | -
glycerophosphorylethanolamine phosphodiesterase | sn-glycero-3-phosphoethanolamine + H2O → sn-glycerol 3-phosphate + ethanolamine + H+ | cytosol | - | - | -
RXN-15036 | oleoyl-CoA + 1-(oleoyl)-sn-glycero-3-phosphoethanolamine ⇌ 1-18:1-2-18:1-phosphatidylethanolamine + CoA | cytosol | - | - | -
phospholipase A2 | 1-18:1-2-18:1-phosphatidylethanolamine + H2O → 1-(oleoyl)-sn-glycero-3-phosphoethanolamine + oleate + H+ | cytosol | - | - | -

Genes: bin_086_contig4_90270_91136_+, bin_086_contig4_91124_91744_+

Subsystem: phospholipid remodeling (phosphatidylethanolamine, yeast)